SRR9220299.asm1 (Gibbons-Lab/2021_microbiome_course_data): Amino acid metabolism: Valine, Leucine and Isoleucine biosynthesis
Organism: an organism or community that the file does not name
3 reactions and 3 genes.
The model file names no subsystems; reactions are grouped by the subsystem or pathway that their identifiers have in BiGG, VMH, KEGG or MetaCyc, so a group may be only a fragment of its pathway.

1. Acetolactate synthase (step 2) (ACLSb)
   2-(alpha-Hydroxyethyl)thiamine diphosphate + Pyruvate => (S)-2-Acetolactate + Thiamine diphosphate  (cytosol)
   Genes: k141_243_129 or k141_243_130

2. Ketol-acid reductoisomerase (KARI_1)
   (S)-2-Aceto-2-hydroxybutanoate => (R)-3-Hydroxy-3-methyl-2-oxopentanoate  (cytosol)
   Genes: k141_328_10

3. Ketol-acid reductoisomerase, (R)-2,3-Dihydroxy-3-methylpentanoate forming (KARI_23dhmp_1)
   (R)-3-Hydroxy-3-methyl-2-oxopentanoate + H+ + NADPH => (R)-2,3-Dihydroxy-3-methylpentanoate + NADP+  (cytosol)
   Genes: k141_328_10